Homo sapiens (draeger-lab/SBTabEditor): Exchange and demand reactions (part 2 of 2)
Organism: Homo sapiens
1805 reactions.

Boundary reactions, extracellular space, both ways: ADPribose; Alanyl-Arginyl-Cysteine; Alanyl-Arginyl-Glycine; Alanyl-Asparaginyl-Leucine; Alanyl-Glycyl-Lysine; Alanyl-Histidyl-Alanine; Alanyl-Lysine-Threonine; Arginyl-Alanyl-Alanine; Arginyl-Alanine-Phenylalanine; Arginyl-Alanyl-Threonine; Arginyl-Arginine; Arginyl-Arginyl-Lysine; Arginyl-Arginyl-Metheonine; Arginyl-Cystinyl-Glycine; Arginyl-Cystinyl-Serine; Arginyl-Glutamyl-Glutamate; Arginyl-Glutamyl-Proline; Arginyl-Glycyl-Glycine; Arginyl-Histidyl-Threonine; Arginyl-Leucyl-Phenylalanine; Arginyl-Lysyl-Aspartate; Arginyl-Phenylalanine-Arginine; Arginyl-Prolyl-Methionine; Arginyl-Prolyl-Threonine; Arginyl-Seryl-Serine; Argtyrval; Arginyl-Valyl-Cysteine; Arginyl-Valyl-Tryptophan; Asparaginyl-Asparaginyl-Arginine; Asparaginyl-Cysteinyl-Cysteine; Asparaginyl-Methionyl-Proline; Asparaginyl-Phenylalanyl-Aspartate; Asparaginyl-Phenylalanyl-Cysteine; Asparaginyl-Tyrosyl-Glycine; Asparaginyl-Tyrosyl-Phenylalanine; Asparaginyl-Tyrosyl-Threonine; Asparaginyl-Alanyl-Arginine; Aspartyl-Asparaginyl-Glutamate; Aspartyl-Glutamate; Aspartyl-Glutamyl-Proline; Aspartyl-Glutamyl-Tryptophan; Aspartyl-Histidyl-Cysteine; Aspartyl-Histidyl-Proline; Aspartyl-Lysyl-Glutamate; Aspartyl-Lysyl-Histidine; Aspartyl-Methionyl-Aspartate; Aspartyl-Prolyl-Lysine; Aspartyl-Valyl-Asparagine; Cystyl-Asparaginyl-Methionine; Cystyl-Aspartyl-Phenylalanine; Cystyl-Cysteine; Cystyl-Glutaminyl-Methionine; Cystyl-Glutamyl-Histidine; Cystyl-Glutamyl-Tryptophan; Cystyl-Leucyl-Threonine; Cystyl-Seryl-Methionine; Cystyl-Tyrosyl-Asparagine; Glutaminyl-Asparaginyl-Glutamine; Glutaminyl-Histidyl-Histidine; Glutaminyl-Histidyl-Lysine; Glutaminyl-Lysyl-Lysine; Glutaminyl-Lysyl-Tryptophan; Glutaminyl-Prolyl-Glutamate; Glutaminyl-Tryptophanyl-Glutamate; Glutaminyl-Tyrosyl-Leucine; Glutaminyl-Arginyl-Leucine; Glutaminyl-Asparaginyl-Leucine; Glutamyl-Glutamate; Glutamyl-Isoleucyl-Lysine; Glutamyl-Leucine; Glutamyl-Methionine; Glutamyl-Methioninyl-Histidine; Glutamyl-Threonine; Glutamyl-Threonyl-Lysine; Glutamyl-Tryptophanyl-Alanine; Glycyl-Histidyl-Asparagine; Glycyl-Histidyl-Lysine; Glycyl-Lysyl-Cysteine; Glycyl-Lysyl-Phenylalanine; Glycyl-Tyrosyl-Lysine; Glycyl-Valyl-Histidine; Histidyl-Arginyl-Cysteine; Histidyl-Arginyl-Serine; Histidyl-Aspartate; Histidyl-Cystyl-Cysteine; Histidyl-Glutaminyl-Alanine; Histidyl-Glutamate; Histidyl-Glutamyl-Glutamine; Histidyl-Lysyl-Lysine; Histidyl-Histidyl-Lysine; Histidyl-Lysyl-Alanine; Histidyl-Lysyl-Glutamate; Histidyl-Lysyl-Isoleucine; Histidyl-Lysyl-Threonine; Histidyl-Lysyl-Valine; Histidyl-Methionine; Histidyl-Methionyl-Glutamine; Histidyl-Phenylalanyl-Arginine; Histidyl-Prolyl-Lysine; Histidyl-Tryptophanyl-Histidine; Isoleucyl-Arginyl-Isoleucine; Isoleucyl-Asparaginyl-Histidine; Isolecyl-Aspartate; Isolecyl-Glutaminyl-Glutamate; Isolecyl-Glycyl-Arginine; Isolecyl-Prolyl-Lysine; Isolecyl-Seryl-Arginine; Isolecyl-Tryptophanyl-Tyrosine; Leucyl-Alanyl-Arginine; Leucyl-Asparaginyl-Aspartate; Leucyl-Aspartyl-Lysine; Leucyl-Leucyl-Tryptophan; Leucyl-Proline; Leucyl-Prolyl-Arginine; Leucyl-Seryl-Tryptophan; Leucyl-Tryptophan; Leucyl-Tryptophanyl-Arginine; Leucyl-Tyrosyl-Tyrosine; Leucyl-Valine; Lysyl-Arginyl-Leucine; Lysyl-Cysteinyl-Histidine; Lysyl-Glutaminyl-Phenylalanine; Lysyl-Glutamyl-Glutamate; Lysyl-Lysyl-Lysine; Lysyl-Phenylalanyl-Isoleucine; Lysyl-Tryptophanyl-Arginine; Lysyl-Tyrosyl-Isoleucine; Lysyl-Valyl-Phenylalanine; Lysyl-Valyl-Tryptophan; Methionyl-Arginyl-Leucine; Methionyl-Asparaginyl-Tyrosine; Methionyl-Glutaminyl-Tyrosine; Methionyl-Glycyl-Arginine; Methionyl-Histidyl-Lysine; Methionyl-Methionyl-Isoleucine; Methionyl-Phenylalanyl-Arginine; Methionyl-Tryptophanyl-Phenylalanine; Phenylalanyl-Asparaginyl-Methionine; Phenylalanyl-Aspartate; Phenylalanyl-Glutaminyl-Phenylalanine; Phenylalanyl-Leucine; Phenylalanyl-Leucyl-Aspartate; Phenylalanyl-Leucyl-Histidine; Phenylalanyl-Lysyl-Alanine; Phenylalanyl-Lysyl-Proline; Phenylalanyl-Phenylalanine; Phenylalanyl-Phenylalaninyl-Asparagine; Phenylalanyl-Phenylalaninyl-Threonine; Phenylalanyl-Prolyl-Arginine; Phenylalanyl-Seryl-Tryptophan.
Boundary reactions, extracellular space, both ways: Phenylalanyl-Threonyl-Lysine; Phenylalanyl-Tryptophanyl-Leucine; Phenylalanyl-Tyrosine; Phenylalanyl-Tyrosinyl-Glutamine; Phenylalanyl-Tyrosinyl-Lysine; Prolyl-Arginyl-Aspartate; Prolyl-Arginyl-Cysteine; Prolyl-Asparaginyl-Cysteine; Prolyl-Cysteine; Prolyl-Glutaminyl-Proline; Prolyl-Glutamatsyl-Lysine; Prolyl-Histidine; Prolyl-Histidyl-Tyrosine; Prolyl-Leucyl-Arginine; Prolyl-Lysyl-Proline; Prolyl-Phenylalanine; Prolyl-Prolyl-Arginine; Prolyl-Prolyl-Proline; Prolyl-Tryptophanyl-Lysine; Prolyl-Tryptophanyl-Threonine; Prolyl-Valyl-Glutamine; Seryl-Arginyl-Alanine; Seryl-Arginyl-Tryptophan; Seryl-Cysteinyl-Arginine; Seryl-Glycyl-Glutamate; Seryl-Lysyl-Histidine; Seryl-Phenylalanyl-Lysine; Seryl-Tryptophanyl-Histidine; Threonyl-Arginyl-Tyrosine; Threonyl-Asparaginyl-Tyrosine; Threonyl-Glutaminyl-Glutamate; Threonyl-Glutaminyl-Tyrosine; Threonyl-Histidinyl-Histidine; Threonyl-Isoleucyl-Arginine; Threonyl-Methionyl-Arginine; Threonyl-Phenylalanyl-Arginine; Threonyl-Seryl-Arginine; Threonyl-Threonyl-Arginine; Threonyl-Tyrosyl-Methionine; Tryptophanyl-Alanyl-Proline; Tryptophanyl-Arginyl-Alanine; Tryptophanyl-Aspartyl-Aspartate; Tryptophanyl-Glutaminyl-Glutamine; Tryptophanyl-Glutamyl-Glycine; Tryptophanyl-Glutamyl-Leucine; Tryptophanyl-Glutamyl-Proline; Tryptophanyl-Glutamyl-Tyrosine; Tryptophanyl-Glycyl-Leucine; Tryptophanyl-Glycyl-Phenylalanine; Tryptophanyl-Glycyl-Valine; Tryptophanyl-Histidyl-Methionine; Tryptophanyl-Isoleucyl-Lysine; Tryptophanyl-Isoleucyl-Tryptophan; Tryptophanyl-Leucyl-Valine; Tryptophanyl-Lysine; Tryptophanyl-Methionyl-Arginine; Tryptophanyl-Methionyl-Valine; Tryptophanyl-Phenylalanine; Tryptophanyl-Prolyl-Glycine; Tryptophanyl-Prolyl-Leucine; Tryptophanyl-Prolyl-Valine; Tryptophanyl-Seryl-Tyrosine; Tryptophanyl-Threonyl-Glutamate; Tryptophanyl-Threonyl-Isoleucine; Tryptophanyl-Threonyl-Tyrosine; Tryptophanyl-Tyrosyl-Glutamine; Tryptophanyl-Tyrosyl-Tyrosine; Tryptophanyl-Valyl-Aspartate; Tyrosyl-Alanine; Tyrosyl-Alaninyl-Phenylalanine; Tyrosyl-Arginyl-Glutamate; Tyrosyl-Arginyl-Serine; Tyrosyl-Aspartyl-Arginine; Tyrosyl-Cysteinyl-Glycine; Tyrosyl-Cysteinyl-Threonine; Tyrosyl-Glutamate; Tyrosyl-Leucyl-Arginine; Tyrosyl-Phenylalanyl-Tyrosine; Tyrosyl-Threonine; Tyrosyl-Tryptophanyl-Phenylalanine; Tyrosyl-Tyrosine; Tyrosyl-Valyl-Methionine; Valyl-Arginyl-Glycine; Valyl-Histidyl-Asparagine; Valyl-Leucyl-Phenylalanine; Valyl-Lysyl-Tyrosine; Valyl-Phenylalanyl-Arginine; Valyl-Prolyl-Tryptophan; Valyl-Seryl-Arginine; Valyl-Tryptophanyl-Phenylalanine; Valyl-Tryptophanyl-Valine; Valyl-Valine; Tryptophanyl-Glycyl-Aspartate; Homovanillate; Sphingomyelin (homo sapiens); Hexanoate (n-C6:0); L-Homocystine; Core4 g; Core5 g; Core7 g; Core8 g; DsT antigen g; F1alpha; D Galactosamine; GlcNAc-alpha-1,4-Core 1; GlcNAc-alpha-1,4-Core 2; Menaquinone-10; Menaquinone-11; Menaquinone 7; Menaquinone-9; De-Fuc form of PA6 (w/o peptide linkage); STn antigen g; Lipoamide; N-Acetyl-D-galactosamine; N-Acetylneuraminate; Phosphocreatine; Cis-aconitate(3-); (1Z)-prop-1-ene-1,2,3-tricarboxylat; Phosphatidic acid (homo sapiens); O-methylhippurate; Phosphorylase-limit dextrin (glycogenin-1,6{4[1,4-Glc], 4[1,4-Glc]}); 3alpha,7alpha-Dihydroxy-5beta-cholestanate; 3alpha,7alpha,12alpha-Trihydroxy-5beta-cholestanoate; 3alpha,7alpha,26-Trihydroxy-5beta-cholestane; 7alpha-Hydroxycholest-4-en-3-one; 7alpha,12alpha-Dihydroxycholest-4-en-3-one; 7-Ketolithocholate; 2-Oxobutanoate; D-Gluconate; Acetoacetate; Adenosine; 2-Oxoglutarate; L-Asparagine; L-Aspartate; Butyrate (n-C4:0); Cys Gly; CO2; Cytidine; Deoxyadenosine; Deoxycytidine; Deoxyguanosine; Deoxyinosine; Deoxyuridine; Fe2+; Iron (Fe3+); Fumarate; D-Galactose; L-Glutamate; Glycine betaine; Glycylleucine; Glycylphenylalanine.
Boundary reactions, extracellular space, both ways: Glycylproline; H+; H2O; L-Isoleucine; Inosine; Potassium; L-Lactate; L-Leucine; L-Lysine; L-Malate; L-Methionine; Sodium; Nitrite; O2; Ornithine; Phosphate; Diphosphate; L-Proline; Riboflavin; L-Serine; Sulfate; Succinate; Thymidine; Urea; Uridine; L-Valine; (R)-Pantothenate; Glycine; L-Cysteine; L-Alanine; L-Histidine; L-Threonine; L-Glutamine; L-Phenylalanine; L-Tyrosine; L-Arginine; Formate; Nicotinate; Indole 3 acetate; Ammonium; Acetate; N-Acetyl-D-glucosamine; Citrate; Cytosine; Deoxyribose; Ethanolamine; Folate; D-Fructose; Galactitol; D-Glucarate; D-Glucuronate; Glycerol; Hypoxanthine; Maltose; Maltohexaose; Maltotriose; D-Mannose; Putrescine; D-Ribose; Spermidine; Thiamin; L-Tryptophan; Uracil; Xanthine; D-Xylose; Pyridoxine; Pyridoxal; Pyridoxamine; 4-Hydroxybenzoate; 3-4-Dihydroxyphenylacetate; Propionate (n-C3:0); L-Arabinose; D-Glucosamine; Pyruvate; Trehalose; Biotin; Lactose; Adenine; Ethanol; Acetaldehyde; Sucrose; Protoheme; Menaquinone 8; Guanine; 4-Aminobutanoate; Taurine; Phenylpyruvate; Tyramine; 2-Hydroxyphenylacetate; Lanosterol; 3-Methoxy-4-hydroxymandelate; Glyoxylate; 2-methylbutyrylglycine; 3-methylcrotonoylglycine; Isovalerylglycine; N-Acetyl-Tyrosine; Succinylacetone; Vanil-Lactate; N-Acetylvanilalanine; 2-Hydroxy-3-Methyl-Valerate; 2-Hydroxy-Isovalerate; 2-Methyl-3-Hydroxy-Butyrate; 2-Methyl-3-Hydroxy-Valerate; 3-Hydroxy-3-Methyl-Glutarate; 3-Methyl-Glutaconate; 3-Methyl-Glutarate; Propionyl-Glycine; Mevalonate-Lactone; Tiglyl Glycine; 3-Hydroxy-Glutarate; Glutaconate; 3-Hydroxyisovaleric Acid; 3-Hydroxy-Adipate; 3-Hydroxy-Sebacic Acid; 3-Hydoxy-Suberic Acid; 5-Hydroxyhexanoic Acid; 7-Hydroxy-Octanoate; Ethylmalonic Acid; Hexanoyl-Glycine; Methyl-Succinate; Suberyl-Glycine; 4-Hydroxy-Butyrate; 7Z,10Z-Hexadecadienoic Acid; (Z,Z,Z)-7,10,13-Hexadecatrienoic Acid; Trans-Delta-2-Heptadecanoic Acid; Trans,Cis,Cis-2,11,14-Eicosatrienoic Acid; 5,8,11,14,17-Eicosapentenoic Acid; Isobutyrylglycine; N-acetyl-L-cysteine; Agmatine; Trans 4 Hydroxycinnamate; Succinic semialdehyde; 15(R)-HEPE; Ecgonine methyl ester; 12 hydroxy arachidonic acid; 18 hydroxy arachidonic acid; Squalene; D-Ornithine; 2-Oxoarginine; Androst-4-ene-3,17-dione; Dehydroepiandrosterone; 16alpha-hydroxydehydroepiandrosterone; 3alpha-Hydroxy-5beta-androstan-17-one; 5alpha-androstane-3,17-dione; 5alpha-androstane-3alpha,17beta-diol; Estrone cytosol; 2-Hydroxyestrone; 2-Hydroxyestradiol-17beta; 2-Methoxyestrone; 2-Methoxyestradiol-17beta.
Boundary reactions, extracellular space, both ways: 21-hydroxyallopregnanolone; 11docrtsl c; 11-Deoxycorticosterone; Prgnlone c; Allopregnanolone; 17alpha-Hydroxyprogesterone; 17alpha-Hydroxypregnenolone; 5alpha-Pregnane-3,20-dione; Cholesterol-ester-palm; Pregnenolone sulfate; 17Alpha-Hydroxypregnenolone Sulfate; 24-Hydroxycholesterol; 27-Hydroxycholesterol; 25-Hydroxycholesterol; Desmosterol; 3beta-cholesta-5,24-dien-3-ol; Cholesterol sulfate; 3-Iodo-L-tyrosine; 3,5-Diiodo-L-tyrosine; 13-cis-retinoate; 9-cis-retinoate; 2,5-dihydroxybenzoate; 3,4-Dihydroxymandelate; Formyl-N-acetyl-5-methoxykynurenamine; Peroxynitrite; 18R-HEPE; 5-HEPE; 5-hydroxyeicosapentaenoate; 5,15-DiHETE; 15-deoxy-prostaglandin J2; 11-dehydrothromboxane B2; 4-hydroxy-2-nonenal; Homocysteine thiolactone; Gamma-L-Glutamyl-L-cysteine; N8-Acetylspermidine; 5-methoxytryptophol; Melatn c; 6hoxmelatn c; Tryptamine cytosol; Picolinic acid; pyridine-2-carboxylic acid; N-methylsalsolinol; (-)-Salsolinol; Coproporphyrin I; Uroporphyrin I; Coproporphyrin Iii; N-Methylhistamine; Porphobilinogen; 1 3 Diaminopropane; Methylamine; (R)-Propane-1,2-diol; S-Adenosylmethioninamine; L-Xylulose; D-Xylulose; Malonic dialdehyde; Sphingosine cytosol; Trans-Hexadec-2-enoyl carnitine; Imidazole-4-acetate; 5-hydroxytryptophol; 5,10-Methylenetetrahydrofolate; Protoporphyrin; Aminoacetone; 7,8-Dihydrobiopterin; Sphinganine; N1-Acetylspermidine; 1-alpha,25-Dihydroxyvitamin D3; Pristanic acid; 12,13-hydroxyoctadec-9(Z)-enoate; 9,10-hydroxyoctadec-12(Z)-enoate; D-Fructose 1,6-bisphosphate; Cocaine; 5-Amino-2-oxopentanoate; D-Arginine; Intermediate Density Lipoprotein; Low Density Lipoprotein; High Density Lipoprotein; ApoB100; ApoC1; ApoC2; ApoC3; ApoE; Dopamine 4-O-Sulphate; Dopamine-4-O-Glucuronide; Dopamine-3-O-Glucuronide; 4-S-Glutathionyl-5,6-Dihydroxyindoline; 5-S-Cysteinyldopamine; 5-S-glutathionyl-dopamine; 6,7-dihydroxy-1,2,3,4-tetrahydroisoquinoline; 1,2-dehydrosalsolinol; GD3 (homo sapiens); Glucocerebroside (homo sapiens); Ganglioside GM3 (homo sapiens); CMP-N-acetylneuraminate; GD2 (homo sapiens); GD1a (homo sapiens); 3,4-Dihydroxyphenylethanol; Phosphatidylinositol (homo sapiens); 12S-HHT; 5-S-glutathionyl-L-DOPA; 5-S-Cysteinylglycine Dopa; 5-S-Cysteinyldopa; Galactosyl glucosyl ceramide; GA1 (homo sapiens); Ganglioside GM1 (homo sapiens); Ganglioside GM2 (homo sapiens); GM1b (homo sapiens); GD1b (homo sapiens); GT1b (homo sapiens); ({[(mannosyl),(phosphoethanolaminyl)]-dimannosyl},{phosphoethanolaminyl})-mannosyl-glucosaminyl-acylphosphatidylinositol-Protein (M4B); Nicotinamide adenine dinucleotide - reduced; D-Glucose; D-Sorbitol; 12-Dehydrocholic acid; 12-Oxodeoxycholic acid; 12oxo-3alpha,7alpha-Dihydroxy-5beta-cholan-24-oic acid; 3-Dehydrochenodeoxychollyc acid; 7oxo-3alpha-hydroxy-5beta-cholan-24-oic acid; 3-Dehydrocholic acid; 3oxo-7alpha,12alpha-Dihydroxy-5beta-cholan-24-oic acid; 3-dehydro-Deoxycholate; 3-dehydro-Lithocholate; 7-Dehydrochenodeoxycholic acid; 7oxo-3alpha-hydroxy-5beta-cholan-24-oic acid; 7-Dehydrocholic acid; 7-Oxodeoxycholic acid; 7oxo-3alpha,12alpha-Dihydroxy-5beta-cholan-24-oic acid; Cholic acid-24glucuronide, CA-24G; Cholic acid 3-sulfate; Chenodeoxycholic acid-24glucuronide, CDCA-24G; Chenodeoxycholic acid-3glucuronide, CDCA-3G; Coprostanol; Deoxycholic acid-24glucuronide, CDA-24G; Deoxycholic acid-3glucuronide, CDA-3G; Deoxycholic acid 3-sulfate; Glycocholic acid 3-sulfate; Glycochenodeoxycholic acid 3-sulfate; Glycodeoxycholic acid 3-sulfate; Glycoursodeoxycholic acid 3-sulfate; Hyocholic acid-24glucuronide, HCA-24G; Hyocholic acid-6glucuronide, HCA-6G; Hyodeoxycholic acid-24glucuronide, HDCA-24G; Hyodeoxycholic acid-6glucuronide, HDCA-6G; Hyocholic acid; gamma-Muricholate; Isochenodeoxycholic acid; 3beta,7alpha-Dihydroxy-5beta-cholanic acid; Isochenodeoxycholic acid; 3beta,7alpha,12alpha-Trihydroxy-5beta-cholanic acid; Lithocholic acid-24glucuronide, CDCA-24G; Lithocholic acid-3glucuronide, CDCA-3G; Lithocholic acid 3-sulfate; Taurocholic acid 3-sulfate; Taurochenodeoxycholic acid 3-sulfate; Taurodeoxycholic acid 3-sulfate; Taurohyocholic acid; N-(3alpha,6alpha,7alpha-Trihydroxy-5beta-cholan-24-oyl)taurine; Tauroursodeoxycholic acid 3-sulfate; Ursocholic acid; 3alpha,7beta,12alpha-Trihydroxy-5beta-cholan-24-oic acid; 3alpha,7beta,12alpha-Trihydroxy-5beta-cholanic acid; 7beta-Hydroxyisocholic acid; 7-Epicholic acid; Ursodeoxycholic acid 3-sulfate; 12-HT or M-VI, 12-hydroxy tacrolimus; 13,31-O-Didesmethyl-tacrolimus; 13-O-desmethyl tacrolimus, 13-DMT or M-I; 1,4-Dihydroxy-midazolam; 13,15-O-didesmethyl tacrolimus.
Boundary reactions, extracellular space, both ways: 15, 31-O-Didesmethyl-tacrolimus; 15-DMT or M-III, 15-O-desmethyl tacrolimus; 1-hydroxy S-ibuprofen; 1-hydroxy S-ibuprofen-glucuronide; 1'-OH-midazolam-glucuronide; 1'-OH-midazolam; 2-hydroxy-atorvastatin-acid / ortho-hydroxy-atorvastatin acid; 2-hydroxy-atorvastatin-acyl-glucuronide; 2-hydroxy-atorvastatin-lactone / ortho-hydroxy-atorvastatin lactone; 2-hydroxy-atorvastatin-lactone-glucuronide; 2-hydroxy-R-ibuprofen; 2-hydroxy-S-ibuprofen; 2-hydroxy S-ibuprofen-glucuronide; 31-DMT or M-II, 31-O-desmethyl tacrolimus; 3'-alpha,5'beta-dihydroxy-pravastatin / 3'-alpha5'beta6'beta-trihydroxy pravastatin; 3',5'-dihydrodiol-simvastatin-lactone form; 3-hydroxy R-ibuprofen; 3-hydroxy S-ibuprofen; 3-hydroxy S-ibuprofen-glucuronide; 3''-hydroxy-lovastatin acid form; 3'-S-hydroxy-pravastatin; 3'-S-hydroxy-pravastatin-tetranor; 3'-hydroxy-simvastatin-acid form; 3-alpha-iso-pravastatin; 3-hydroxy-acetaminophen; 4-beta-OH-gliclazide; 4-hydroxy-atorvastatin-acid / para-hydroxy-atorvastatin acid; 4-hydroxy-atorvastatin-lactone / para-hydroxy-atorvastatin lactone; 4-OH-midazolam-glucuronide; 4-OH-midazolam; 3-keto-5,6,-dihydroxy-pravastatin; 5,6-epoxy-3-alpha-iso-pravastatin; 5-hydroxy-fluvastatin; 5-hydroxy-fluvastatin-glucuronide; 6-alpha-OH-gliclazide; 6-beta-OH-gliclazide; 6-beta-OH-gliclazide-glucuronide; 6'-beta-carboxy-simvastatin-acid form; 6-epipravastatin; 6'-beta-hydroxy-lovastatin lactone form; 6'-beta-hydroxy-methyl-simvastatin-acid form; 6'-beta-hydroxy simvastatin acid; 6'-exomethylene-lovastatin-acid form; 6'-exomethylene-lovastatin lactone form; 6-hydroxy-fluvastatin; 6-hydroxy-fluvastatin-glucuronide; 7-alpha-OH-gliclazide; 7-beta-OH-gliclazide; 7-beta-OH-gliclazide-glucuronide; 7-hydroxy-3-alpha-iso-pravastatin; Acetaminophen/paracetamol; Acetaminophen glucuronide; Acetaminophen-glutathione-conjugate; Allopurinol; AM19 (cyclosporine); AM1A4N (cyclosporine); AM1Ac (cyclosporine); AM1A (cyclosporine); AM1AL (cyclosporine); AM1c4N9 (cyclosporine); AM1c9 (cyclosporine); AM1c (cyclosporine); AM1c-glucuronide (cyclosporine); AM1 (cyclosporine); AM4N9 (cyclosporine); AM4N (cyclosporine); AM9 (cyclosporine); Atorvastatin-acid; Atorvastatin-lactone; R-carboxy ibuprofen; S-carboxy ibuprofen; S-carboxy ibuprofen glucuronide; Carboxy-gliclazide; Cerivastatin; Cerivastatin-M1; Cerivastatin-M23; Cerivastatin-M24; Cyclosporine; Cyclosporine-sulphate; Cysteine-conjugate-acetaminophen; Deoxy-fluvastatin-dinor; N-desisopropyl-fluvastatin; Dehydro-gliclazide; Desacyl dehydro-pravastatin; 31-O-Desmethyl,19-Hydroxy,37, 39-Epoxy-tacrolimus; Fluvastatin; Des-isopropyl-dihydro-fluvastatin-tetranor; Des-isopropyl-dihydro-fluvastatin-tetranor-glucuronide; Glucuronide-conjugate of 3-methoxy-acetaminophen; Gliclazide; Glucuronide-thiomethyl-acetaminophen conjugate; Ibuprofen-R; Ibuprofen-S; Ibuprofen acyl glucuronide; 3'-hydroxy-iso-delta-4',5'-hydroxy acid form of lovastatin; Losartan-E3174/ losartan-M6; Losartan; Losartan-N1-glucuronide; Losartan-M1; Losartan-M2; Losartan-M4 (glucuronide derivative); Losartan-M5; Losartan-N2-glucuronide / Losartan-M7; Lovastatin lactone form; Midazolam; Midazolam-glucuronide; Acetaminophen-mercapturate-conjugate/N-acetyl-cysteine-acetaminophen; Methyl-hydroxy-gliclazide; N-desmethyl-rosuvastatin; Nifedipine; Acid metabolite of nifedipine; Lactone form of nifedipine; Nitropyridine metabolite of nifedipine; Hydroxy metabolite of nifedipine; Oxypurinol; Oxypurinol-1-riboside; Oxypurinol-7-riboside; Des-isoproylpropionic-acid-fluvastatin; Pitavastatin; Pitavastatin-lactone; Pitavastatin-M3; Pravastatin; Pravastatin glucuronide; Rosuvastatin; Rosuvastatin-5S-lactone; Sulphate-conjugate-3-methoxy-acetaminophen; Simvastatin lactone form; Simvastatin dihydroxy acid form; Sulphate-conjugate of thiomethyl-acetaminophen; Sulphate-conjugate-acetaminophen; Tacrolimus; Taurine conjugate of S-ibuprofen; Threo-isomer of fluvastain; Trans-lactone-fluvastatin; Torasemide; Torasemide-M1; Torasemide-M3; Torasemide-M5; Triol metabolite of pravastatin; Thiomethyl-sulphoxide-acetaminophen-glucuronide; Thiomethyl-sulphoxide-acetaminophen-sulphate; Lovastatin-hydroxyacid form; Pitavastatin-M13; Caproic Acid; 1-alpha,25-Dihydroxyvitamin D2; 2-Arachidonoylglycerol; Tags-Chylomicron-Pool; 1,2-Diacylglycerol-Chylomicron-Pool; Fatty-Acid-Chylomicron-Pool; Monoacylglycerol-Chylomicron-Pool.
Boundary reactions, extracellular space, both ways: 1,2-Diacylglycerol-VLDL-Pool; Fatty-Acid-VLDL-Pool; 1-Acylglycerol-VLDL-Pool; 10Z-Heptadecenoic Acid; 11Z,14Z-Eicosadienoic Acid; 11Z,14Z,17Z-Eicosatrienoic Acid; 13Z-Eicosenoic Acid; 13Z-Octadecenoic Acid; 13Z,16Z-Docosadienoic Acid; 7Z-Octadecenoic Acid; 7Z-Tetradecenoic Acid; 10Z,13Z,16Z,19Z-Docosatetraenoic Acid; 10Z,13Z,16Z-Docosatriynoic Acid; 12Z,15Z,18Z,21Z-Tetracosatetraenoic Acid; 13Z,16Z,19Z-Docosatrienoic Acid; 7Z-Hexadecenoic Acid; 8Z,11Z-Eicosadienoic Acid; 9Z-Eicosenoic Acid; 9Z-Heptadecenoic Acid; 11Z-Docosenoic Acid; Heneicosanoic Acid; 5Z,8Z,11Z-Eicosatrienoic Acid; Nonadecanoic Acid; 5Z-Tetradecenoic Acid; Tricosanoic Acid; Tridecanoic Acid; 17Z-Hexacosenoic Acid; Nefa-Blood-Pool-In; Nefa-Blood-Pool-Out; Nonanoate; Smcfa-Blood-Pool; Heptylic Acid; Undecylic Acid; Valeric Acid; 5-L-Gamma-Glutamyl Amino Acid; Carbonic acid; (Gal)1 (GalNAc)1 (GlcNAc)1 (Ser/Thr)1; (GlcNAc)7 (Man)3 (Asn)1; DITP(4-); Hnifedipine c; Maltoheptaose; Maltohexaose; Maltopentaose; Maltotetraose; Itaconate; Adenosine-5'-Diphosphate-D-Mannose; D-Ribulose; D-Glucose 1,6-Bisphosphate; Hyodesoxycholic Acid; Glycodeoxycholic Acid; Retinyl Palmitate; Glycophosphatidylinositol (GPI) signal sequence (C-terminal peptide); (Gal)4 (Glc)1 (GlcNAc)3 (LFuc)2 (Cer)1; V3(Neuac)2-Gb5Cer ((Gal)3 (GalNAc)1 (Glc)1 (Neu5Ac)2 (Cer)1); ((N-acetyl-D-glucosaminyl)5-(alpha-D-mannosyl)2-beta-D-mannosyl-diacetylchitobiosyl)-L-asparagine (protein); 4 hydroxy retinoic acid; 2-keto-3-deoxy-D-glycero-D-galactononic acid; M3Gacpail Prot Heparan Sulfate; Dolichol, human liver homolog.
Boundary reactions, cytosol, both ways: L-Citrulline; Decenoyl Coenzyme A; Octenoyl Coenzyme A; Trans-Dodec-2-enoyl-CoA; Decadienoyl Coenzyme A; Octadecenoyl Coenzyme A; Tetradecadienoyl Coenzyme A; Tetradecenoyl-CoA;(2E)-Tetradecenoyl-CoA; 5-Hydroperoxy-6-trans-8,11,14-cis-eicosatetraenoate; Band membrane protein (universal, erythrocyte -> 2.1,3,4.1); Fatty acid 11-cis-retinol; 25-Hydroxyvitamin D2; Fatty acid 9-cis-retinol; Chenodeoxycholate; Lithocholate; Taurolithocholate; Glycolithocholate; Ursodeoxycholate; Tauroursodeoxycholate; Glycoursodeoxycholate; Sulfoglycolithocholate(2-); 2-[(4R)-4-[(1S,2S,5R,7R,10R,11S,14R,15R)-2,15-dimethyl-5-(sulfonatooxy)tetracyclo[8.7.0.0^{2,7}.0^{11,15}]heptadecan-14-yl]pentanamido]ethane-1-sulfonate; Sulfochenodeoxycholate; Tyr-194 of apo-glycogenin protein (primer for glycogen synthesis); Alpha-Tocopherol; Biotin; Cervonyl coenzyme A; Choline; Cholate c; Coenzyme A; Cervonic acid, C22:6 n-3; Chenodeoxyglycocholate; 13-Docosenoyl Coenzyme A; Flavin adenine dinucleotide oxidized; Iron (Fe3+); Glycocholate; Glycogen, structure 2 (glycogenin-1,6-{7[1,4-Glc], 4[1,4-Glc]}); Hexadecanoate (n-C16:0); Linoleic acid (all cis C18:2) n-6; Linoleic coenzyme A; Alpha-Linolenoyl-CoA; Gamma-linolenoyl-CoA; Nicotinamide adenine dinucleotide; Nicotinamide adenine dinucleotide phosphate; Octadecenoyl-CoA (n-C18:1CoA); Phylloquinone; Palmitoyl-CoA (n-C16:0CoA); Pyridoxamine; Pyridoxal; Pyridoxine; Fatty acid retinol; All-trans-Retinol; Stearoyl-CoA (n-C18:0CoA); Triacylglycerol (homo sapiens); Taurocholic acid; Taurochenodeoxycholate; Taurodeoxycholate; 5,6,7,8-Tetrahydrofolate; Thiamine diphosphate; Thiamin triphosphate; Timnodonic acid C20:5, n-3; Timnodonyl coenzyme A; Calciol; (+)-Vitamin D3; 3alpha,7alpha-Dihydroxy-5beta-cholestanate; 3alpha,7alpha,12alpha-Trihydroxy-5beta-cholestanoate; 3alpha,7alpha,26-Trihydroxy-5beta-cholestane; 7alpha-Hydroxycholest-4-en-3-one; 7alpha,12alpha-Dihydroxycholest-4-en-3-one; 7-Ketolithocholate; Deoxycholate; 5beta-cholestane-3alpha,7alpha,12alpha,24S,25-pentol; 3,4-Dihydroxyphenylacetaldehyde; L-Histidine; L-Isoleucine; L-Leucine; L-Lysine; L-Methionine; L-Phenylalanine; L-Threonine; L-Tryptophan; L-Valine; L-Alanine; L-Arginine; L-Asparagine; L-Aspartate; L-Cysteine; L-Glutamine; L-Glutamate; L-Proline; L-Serine; L-Tyrosine; Glycine.
Boundary reactions, endoplasmic reticulum, both ways: Glycophosphatidylinositol (GPI)-anchored protein precursor; Protein-linked serine residue (glycosaminoglycan attachment site).
Boundary reactions, peroxisome/glyoxysome, leaves the system: Sodium; 15-Hydroperoxyeicosatetraenoic acid.
Boundary reactions, lysosome, both ways: 4-Aminobutanoate.